Model Exported from COBRA Toolbox (emilpaulitz/PCM): Phenylalanine, tyrosine and tryptophan biosynthesis
Organism: Arabidopsis thaliana
15 reactions and 23 genes.

- Ammonia + Chorismate <-> H2O, water + Pyruvate + H+, proton + Anthranilate in the chloroplast. chorismate pyruvate-lyase (amino-accepting; anthranilate-forming) (EC 4.1.3.27), encoded by LOC101244841 or LOC101265030. KEGG R00985; MetaNetX MNXR152986.
- H+, proton + Prephenate <-> H2O, water + CO2, carbon dioxide + Phenylpyruvate in the chloroplast. prephenate hydro-lyase (decarboxylating; phenylpyruvate-forming) (EC 4.2.1.91, 4.2.1.51), encoded by lcl_NC_015443.3_prot_XP_004241304.1_2666 or lcl_NC_015448.3_prot_XP_004251016.1_1914. Rhea 21648, 21649; KEGG R01373; MetaNetX MNXR151441.
- alpha-Ketoglutarate, 2-Oxoglutarate + Phenylalanine <-> Glutamate + Phenylpyruvate in the chloroplast. L-Phenylalanine:2-oxoglutarate aminotransferase (EC 2.6.1.1, 2.6.1.9), encoded by lcl_NC_015441.3_prot_NP_001234609.1_1641 or lcl_NC_015445.3_prot_XP_004244943.1_796 or lcl_NC_015445.3_prot_XP_010324870.1_797. Rhea 25152, 25153; KEGG R00694; MetaNetX MNXR126234.
- alpha-Ketoglutarate, 2-Oxoglutarate + Arogenate <-> Glutamate + Prephenate in the chloroplast. L-arogenate:2-oxoglutarate aminotransferase (EC 2.6.1.79), encoded by lcl_NC_015441.3_prot_NP_001234609.1_1641. Rhea 22880, 22881; KEGG R07276; MetaNetX MNXR149850.
- Chorismate <-> Prephenate in the chloroplast. Chorismate pyruvatemutase (EC 5.4.99.5), no gene assigned. Rhea 13897, 13898; KEGG R01715; MetaNetX MNXR153200.
- NADP+ + H+, proton + Prephenate -> NADPH + CO2, carbon dioxide + 3-(4-Hydroxyphenyl)pyruvate in the chloroplast. prephenate:NADP+ oxidoreductase(decarboxylating) (EC 1.3.1.13), no gene assigned. Rhea 21640, 21641; KEGG R01730; MetaNetX MNXR146106. Imported from aragem model, gpr from Uniprot
- Oxaloacetate + Arogenate <-> Aspartate + Prephenate in the chloroplast. L-arogenate:2-oxoglutarate aminotransferase (EC 2.6.1.57, 2.6.1.78), encoded by AAT. Rhea 20445, 20446; KEGG R01731; MetaNetX MNXR147400. Imported from aragem model, gpr from Uniprot
- Indoleglycerol phosphate <-> 2 H+, proton + Glyceraldehyde 3-phosphate + Indole in the chloroplast. (1S,2R)-1-C-(indol-3-yl)glycerol 3-phosphate D-glyceraldehyde-3-phosphate-lyase (EC 4.2.1.20, 4.1.2.8), encoded by (TSA1 and (lcl_NC_015444.3_prot_XP_004244142.1_2414 or lcl_NC_015447.3_prot_XP_004248313.1_182)) or (TSA1 and (lcl_NC_015444.3_prot_XP_004244142.1_2414 or lcl_NC_015447.3_prot_XP_004248313.1_182)). Rhea 14081, 14082; KEGG R02340; MetaNetX MNXR151536.
- 3 H+, proton + N-(5-Phospho-D-ribosyl)anthranilate -> 1-(2-Carboxyphenylamino)-1-deoxy-D-ribulose 5-phosphate in the chloroplast. N-(5-Phospho-beta-D-ribosyl)anthranilate ketol-isomerase (EC 5.3.1.24), no gene assigned. Rhea 21540, 21541; KEGG R03509; MetaNetX MNXR103156.
- 1-(2-Carboxyphenylamino)-1-deoxy-D-ribulose 5-phosphate -> H2O, water + CO2, carbon dioxide + Indoleglycerol phosphate in the chloroplast. 1-(2-Carboxyphenylamino)-1-deoxy-D-ribulose-5-phosphate carboxy-lyase(cyclizing) (EC 4.1.1.48), encoded by LOC101250390. Rhea 23476, 23477; KEGG R03508; MetaNetX MNXR145290.
- Serine + Indoleglycerol phosphate -> H2O, water + L-Tryptophan + 2 H+, proton + Glyceraldehyde 3-phosphate in the chloroplast. L-serine hydro-lyase [adding 1-C-(indol-3-yl)glycerol 3-phosphate; L-tryptophan and glyceraldehyde-3-phosphate-forming] (EC 4.2.1.20), encoded by (TSA1 and (lcl_NC_015444.3_prot_XP_004244142.1_2414 or lcl_NC_015447.3_prot_XP_004248313.1_182)) or (TSA1 and (lcl_NC_015444.3_prot_XP_004244142.1_2414 or lcl_NC_015447.3_prot_XP_004248313.1_182)). Rhea 10532, 10533; KEGG R02722; MetaNetX MNXR146414.
- H+, proton + Arogenate -> H2O, water + CO2, carbon dioxide + Phenylalanine in the chloroplast. AGN dehydratase (EC 4.2.1.91), encoded by LOC101247331 or LOC101247693 or LOC101251252 or lcl_NC_015443.3_prot_XP_004241304.1_2666 or lcl_NC_015448.3_prot_XP_004251016.1_1914. Rhea 12536, 12537; KEGG R00691; MetaNetX MNXR95958.
- Serine + Indole -> H2O, water + L-Tryptophan in the chloroplast. L-serine hydro-lyase (adding indole; L-tryptophan-forming) (EC 4.2.1.20), encoded by (TSA1 and (lcl_NC_015444.3_prot_XP_004244142.1_2414 or lcl_NC_015447.3_prot_XP_004248313.1_182)) or (TSA1 and (lcl_NC_015444.3_prot_XP_004244142.1_2414 or lcl_NC_015447.3_prot_XP_004248313.1_182)). Rhea 26434, 26435; KEGG R00674; MetaNetX MNXR146597.
- Diphosphate, Pyrophosphate + N-(5-Phospho-D-ribosyl)anthranilate <-> Anthranilate + 5-Phosphoribosyl 1-pyrophosphate in the chloroplast. N-(5-Phospho-D-ribosyl)anthranilate:pyrophosphate phosphoribosyl-transferase (EC 2.4.2.18), encoded by LOC101257271. Rhea 11768, 11769; KEGG R01073; MetaNetX MNXR190678.
- Glutamine + Chorismate -> Pyruvate + Glutamate + H+, proton + Anthranilate in the chloroplast. Chorismate pyruvate-lyase (amino-accepting) (EC 4.1.3.27), encoded by (AT1G24807 and ASA2 and AT3G55870 and (lcl_NC_015449.3_prot_XP_004251759.1_528 or lcl_NC_015449.3_prot_XP_010313830.1_529)) or ((lcl_NC_015449.3_prot_XP_004251759.1_528 or lcl_NC_015449.3_prot_XP_010313830.1_529) and ASA2 and AT3G55870 and (lcl_NC_015449.3_prot_XP_004251759.1_528 or lcl_NC_015449.3_prot_XP_010313830.1_529)) or (ASB1 and ASA2 and AT3G55870 and (lcl_NC_015449.3_prot_XP_004251759.1_528 or lcl_NC_015449.3_prot_XP_010313830.1_529)) or (AT1G24807 and ASA2 and ASA1 and (lcl_NC_015449.3_prot_XP_004251759.1_528 or lcl_NC_015449.3_prot_XP_010313830.1_529)) or ((lcl_NC_015449.3_prot_XP_004251759.1_528 or lcl_NC_015449.3_prot_XP_010313830.1_529) and ASA2 and ASA1 and (lcl_NC_015449.3_prot_XP_004251759.1_528 or lcl_NC_015449.3_prot_XP_010313830.1_529)) or (ASB1 and ASA2 and ASA1 and (lcl_NC_015449.3_prot_XP_004251759.1_528 or lcl_NC_015449.3_prot_XP_010313830.1_529)). Rhea 21732, 21733; KEGG R00986; MetaNetX MNXR95843. GPR curated from Uniprot stating that this enzyme is aheterotetramer, and a phylogenetic tree from an MSA of allgenes from KEGG associated to this reaction to find out whichof the genes not manually curated in Uniprot is an isoform ofwhich manually curated subunit.

Genes: TSA1, lcl_NC_015444.3_prot_XP_004244142.1_2414, lcl_NC_015447.3_prot_XP_004248313.1_182, lcl_NC_015441.3_prot_NP_001234609.1_1641, lcl_NC_015445.3_prot_XP_004244943.1_796, lcl_NC_015445.3_prot_XP_010324870.1_797, LOC101244841, LOC101265030, AT1G24807, ASA2, AT3G55870, lcl_NC_015449.3_prot_XP_004251759.1_528, lcl_NC_015449.3_prot_XP_010313830.1_529, ASB1, ASA1, LOC101257271, lcl_NC_015443.3_prot_XP_004241304.1_2666, lcl_NC_015448.3_prot_XP_004251016.1_1914, LOC101250390, LOC101247331, LOC101247693, LOC101251252, AAT